One subsystem of AGORA2 Cutibacterium acnes HL103PA1, a genome-scale metabolic model of Cutibacterium acnes HL103PA1, version 2.01: 10 reactions and 12 genes.

reaction | equation | compartment | EC | gene rule | PMID
Carbamoyl-Phosphate Synthase (Glutamine-Hydrolysing) | 2 ATP + L-glutamine + H2O + Bicarbonate -> 2 ADP + Carbamoyl phosphate + L-glutamate + 2 H+ + phosphate | cytosol | 6.3.5.5 | 765061.3.1628_1.peg or 765061.3.1629_4.peg | -
aspartate carbamoyltransferase | L-aspartate + Carbamoyl phosphate -> N-Carbamoyl-L-aspartate + H+ + phosphate | cytosol | 2.1.3.2 | 765061.3.1631_5.peg | -
Dihydroorotase | (S)-dihydroorotate + H2O <-> N-Carbamoyl-L-aspartate + H+ | cytosol | 3.5.2.3 | 765061.3.1630_6.peg | -
CTP Synthase (Glutamine) | ATP + L-glutamine + H2O + UTP -> ADP + CTP + L-glutamate + 2 H+ + phosphate | cytosol | 6.3.4.2 | 765061.3.1210_19.peg | -
Orotidine-5-phosphate pyrophosphate phosphoribosyltransferase | Orotate + 5-Phospho-alpha-D-ribose 1-diphosphate -> Orotidine 5-phosphate + Diphosphate | cytosol | 2.4.2.10 | 765061.3.1624_13.peg | -
Orotidine-5-Phosphate Decarboxylase | H+ + Orotidine 5-phosphate -> CO2 + UMP | cytosol | 4.1.1.23 | 765061.3.1625_14.peg | -
Uridine Kinase (ATP:Uridine) | ATP + Uridine -> ADP + H+ + UMP | cytosol | 2.7.1.213, 2.7.1.48 | WP_002533397.1 | -
uridine kinase (GTP:Uridine) | GTP + Uridine -> GDP + H+ + UMP | cytosol | 2.7.1.48 | WP_002533397.1 | -
uridine kinase (ITP:Uridine) | ITP(3-) + Uridine -> H+ + IDP(3-) + UMP | cytosol | 2.7.1.48 | WP_002533397.1 | -
yUMP synthetase | alpha-D-Ribose 5-phosphate + uracil <-> H2O + Pseudouridine 5-phosphate | cytosol | 4.2.1.70 | (HMPREF9341_RS00775 and HMPREF9341_RS06060) or unknown genes and HMPREF9341_RS02605 and HMPREF9341_RS05375 and unknown genes | -

Genes: 765061.3.1631_5.peg, 765061.3.1628_1.peg, 765061.3.1629_4.peg, 765061.3.1210_19.peg, 765061.3.1630_6.peg, 765061.3.1625_14.peg, 765061.3.1624_13.peg, WP_002533397.1, HMPREF9341_RS00775, HMPREF9341_RS06060, HMPREF9341_RS02605, HMPREF9341_RS05375

Subsystem: Pyrimidine synthesis